One subsystem of Agrobacterium tumefaciens str. C58 SEED model (ModelSEED/ProjectNotebooks), a genome-scale metabolic model of Agrobacterium fabrum str. C58: 6 reactions and 11 genes.

- ATP + Glycerol ⇌ ADP + Glycerol-3-phosphate in the cytosol. ATP:glycerol 3-phosphotransferase (EC 2.7.1.30), encoded by peg.262 or peg.3206.
- H2O + Glycerophosphoethanolamine ⇌ Glycerol-3-phosphate + Aminoethanol in the cytosol. sn-Glycero-3-phosphoethanolamine glycerophosphohydrolase (EC 3.1.4.2), encoded by peg.1712 or peg.3746 or peg.4393 or peg.4901 or peg.5349.
- NAD + Glycerol-3-phosphate ⇌ NADH + H+ + Glycerone-phosphate in the cytosol. sn-Glycerol-3-phosphate:NAD+ 2-oxidoreductase (EC 1.1.1.8), encoded by peg.1880.
- FAD + Glycerol-3-phosphate ⇌ Glycerone-phosphate + FADH2 in the cytosol. sn-Glycerol-3-phosphate:(acceptor) 2-oxidoreductase (EC 1.1.99.5), encoded by peg.3193 or peg.3213 or peg.4085.
- NADP + Glycerol-3-phosphate ⇌ NADPH + H+ + Glycerone-phosphate in the cytosol. sn-Glycerol-3-phosphate:NADP+ 2-oxidoreductase (EC 1.1.1.94), encoded by peg.1880.
- H2O + Glycerophosphocholine ⇌ Glycerol-3-phosphate + Choline in the cytosol. sn-Glycero-3-phosphocholine glycerophosphohydrolase (EC 3.1.4.2), encoded by peg.1712 or peg.3746 or peg.4393 or peg.4901 or peg.5349.

Subsystem: Glycerol and Glycerol-3-phosphate Uptake and Utilization